One subsystem of AGORA2 Yersinia enterocolitica subsp palearctica YE 149, a genome-scale metabolic model of Yersinia enterocolitica subsp palearctica YE 149, version 2.01: 4 reactions and 5 genes.

- D-Galactarate => 5-Dehydro-4-deoxy-D-glucarate + H2O in the cytosol. galactarate dehydratase (EC 4.2.1.42), encoded by WP_013649040.1 or YE149_RS05090.
- D-glucarate(2-) => 5-Dehydro-4-deoxy-D-glucarate + H2O in the cytosol. glucarate dehydratase (EC 4.2.1.40), encoded by WP_005157442.1.
- D-glucarate(2-) => 2-Dehydro-3-deoxy-D-glucarate + H2O in the cytosol. D-glucarate hydro-lyase (EC 4.2.1.40), encoded by WP_005157442.1.
- L-gulono-1,4-lactone + H2O <=> L-gulonate + H+ in the cytosol. L-Gulono-1,4-lactone lactonohydrolase, encoded by WP_005161343.1 or WP_005163999.1.

Genes: WP_013649040.1, YE149_RS05090, WP_005157442.1, WP_005161343.1, WP_005163999.1

Subsystem: Ascorbate and aldarate metabolism